One subsystem of 1262708.0 (lanl/friendlyNets), a genome-scale metabolic model of Bacillus sp. CAG:988: 14 reactions and 1 gene.
The model file names no subsystems; reactions are grouped by the subsystem or pathway that their identifiers have in BiGG, VMH, KEGG or MetaCyc, so a group may be only a fragment of its pathway.

1. L-Glutamate:tRNA(Glu) ligase (AMP-forming), EC 6.1.1.17, 6.1.1.24
   L-Glutamate + tRNA-Glu + ATP → L-Glutamyl-tRNA-Glu + PPi + AMP + H+  (cytosol)
   Genes: CDE07648.1 or CDE07648.1

2. 5-aminolevulinate hydro-lyase (adding 5-aminolevulinate and cyclizing; porphobilinogen-forming), EC 4.2.1.24
   2 5-Aminolevulinate → 2 H2O + H+ + Porphobilinogen  (cytosol)

3. porphobilinogen:(4-[2-carboxyethyl]-3-[carboxymethyl]pyrrol-2-yl)methyltransferase (hydrolysing), EC 2.5.1.61, 4.3.1.8
   4 Porphobilinogen + H2O → Hydroxymethylbilane + 4 NH3  (cytosol)

4. Hydroxymethylbilane hydro-lyase(cyclizing), EC 4.2.1.75
   Hydroxymethylbilane → UroporphyrinogenIII + H2O  (cytosol)

5. S-Adenosyl-L-methionine:uroporphyrin-III C-methyltransferase, EC 2.1.1.107
   2 S-Adenosyl-L-methionine + UroporphyrinogenIII → 2 S-Adenosyl-homocysteine + H+ + Precorrin 2  (cytosol)

6. S-Adenosyl-L-methionine:uroporphyrin-III C-methyltransferase, EC 1.3.1.76
   Precorrin 2 + NAD → Sirohydrochlorin + NADH + 2 H+  (cytosol)

7. S-Adenosyl-L-methionine:uroporphyrin-III C-methyltransferase, EC 4.99.1.4
   Sirohydrochlorin + Fe2+ → 2 H+ + Siroheme  (cytosol)

8. ATP:cobinamide Cobeta-adenosyltransferase, EC 2.5.1.17
   ATP + H+ + Cobinamide → Triphosphate + Adenosyl cobinamide  (cytosol)

9. Adenosyl cobinamide kinase, EC 2.7.1.156
   Adenosyl cobinamide + ATP → Adenosyl cobinamide phosphate + ADP + H+  (cytosol)

10. Adenosyl cobinamide phosphate guanyltransferase, EC 2.7.7.62
   GTP + Adenosyl cobinamide phosphate → Adenosylcobinamide-GDP + PPi + H+  (cytosol)

11. Adenosylcobalamin 5'-phosphate synthase, EC 2.7.8.26
   alpha-Ribazole + Adenosylcobinamide-GDP → H+ + GMP + Calomide  (cytosol)

12. Nicotinate-nucleotide:dimethylbenzimidazole phospho-D-ribosyltransferase, EC 2.4.2.21
   Nicotinate ribonucleotide + Dimethylbenzimidazole → H+ + Niacin + alpha-Ribazole 5'-phosphate  (cytosol)

13. alpha-ribazole 5-phosphate phosphatase, EC 3.1.3.73
   alpha-Ribazole 5'-phosphate + H2O → alpha-Ribazole + Phosphate  (cytosol)

14. 7(1)-hydroxychlorophyll-a:NADP+ oxidoreductase, EC 1.1.1.294
   7(1)-Hydroxychlorophyll a + NADP → Chlorophyll b + NADPH + H+  (cytosol)

Subsystem: Porphyrin and chlorophyll metabolism